EMBL GEMs Sediminibacterium salmoneum NBRC 103935: Galactose metabolism
Organism: Sediminibacterium salmoneum NBRC 103935
3 reactions and 1 gene.
The model file names no subsystems; reactions are grouped by the subsystem or pathway that their identifiers have in BiGG, VMH, KEGG or MetaCyc, so a group may be only a fragment of its pathway.

1. 6-phospho-beta-galactosidase (6PGALSZ)
   H2O + Lactose-6-phosphate → D-Glucose + D-Galactose 6-phosphate  (cytosol)
   Genes: WP_037352706.1

2. Galactose-6-phosphate isomerase (GAL6PI)
   D-Galactose 6-phosphate ⇌ D-Tagatose 6-phosphate  (cytosol)

3. Galactose 1 phosphate uridylyltransferase (GALT), EC 2.7.7.64
   Alpha-D-Galactose 1-phosphate + H+ + UTP ⇌ Diphosphate + UDPgalactose  (cytosol)